One subsystem of AGORA2 Klebsiella pneumoniae JH1, a genome-scale metabolic model of Klebsiella pneumoniae JH1, version 2.01: 212 reactions and 94 genes (part 2 of 2).
Reactions are grouped by the subsystem they have in other AGORA2 strains.

reaction | equation | compartment | EC | gene rule | PMID
anteisoheptadecanoyl-Phosphatidylglycerophosphate phosphohydrolase | H2O + Phosphatidylglycerophosphate (14-methyl-hexadecanoyl, anteiso-C17) -> Phosphatidylglycerol (14-methyl-hexadecanoyl, anteiso-C17) + phosphate | cytoplasm | 3.1.3.27 | JH1_RS0100635 or WP_004177266.1 or JH1_RS0118245 or WP_002901779.1 | -
anteisoheptadecanoyl-CDPdiacylglycerol-serine O-phosphatidyltransferase | CDP-1,2-dianteisoheptadecanoylglycerol (14-methyl-hexadecanoyl, anteiso-C17) + L-serine -> CMP + H+ + Phosphatidylserine (14-methyl-hexadecanoyl, anteiso-C17) | cytoplasm | 2.7.8.8 | JH1_RS0108500 | -
anteisoheptadecanoyl-phosphatidylserine decarboxylase | H+ + Phosphatidylserine (14-methyl-hexadecanoyl, anteiso-C17) -> CO2 + Phosphatidylethanolamine (14-methyl-hexadecanoyl, anteiso-C17) | cytoplasm | 4.1.1.65 | JH1_RS0118045 | -
isotetradecanoyl-glycerol-3-phosphate O-acyltransferase | Glycerol 3-phosphate + H+ + fa1coa,Iso-C14:0 CoA Isotetradecanoyl-CoA -> 1-isotetradecanoyl-sn-glycerol 3-phosphate (12-methyl-tridecanoyl, iso-C14) + CoA | cytoplasm | 2.3.1.15 | JH1_RS0115035 or WP_004144530.1 or (JH1_RS0113660 and JH1_RS0112965) | -
isotetradecanoyl-1-acylglycerol-3-phosphate O-acyltransferase | 1-isotetradecanoyl-sn-glycerol 3-phosphate (12-methyl-tridecanoyl, iso-C14) + fa1coa,Iso-C14:0 CoA Isotetradecanoyl-CoA -> CoA + H+ + 1,2-diisotetradecanoyl-sn-glycerol 3-phosphate (12-methyl-tridecanoyl, iso-C14) | cytoplasm | 2.3.1.51 | WP_002916826.1 or JH1_RS0113520 | -
isotetradecanoyl-phosphatidate cytidylyltransferase | CTP + H+ + 1,2-diisotetradecanoyl-sn-glycerol 3-phosphate (12-methyl-tridecanoyl, iso-C14) -> CDP-1,2-diisotetradecanoylglycerol (12-methyl-tridecanoyl, iso-C14) + Diphosphate | cytoplasm | 2.7.7.41 | WP_002889318.1 or JH1_RS0125065 | -
isotetradecanoyl-CDPdiacylglycerolsn-glycerol-3-phosphate 3-phosphatidyltransferase | CDP-1,2-diisotetradecanoylglycerol (12-methyl-tridecanoyl, iso-C14) + Glycerol 3-phosphate -> CMP + H+ + Phosphatidylglycerophosphate (12-methyltridecanoyl, iso-C14) | cytoplasm | 2.7.8.5 | JH1_RS0107155 or WP_004141115.1 | -
isotetradecanoyl-Phosphatidylglycerophosphate phosphohydrolase | H2O + Phosphatidylglycerophosphate (12-methyltridecanoyl, iso-C14) -> Phosphatidylglycerol (12-methyltridecanoyl, iso-C14) + phosphate | cytoplasm | 3.1.3.27 | JH1_RS0100635 or WP_004177266.1 or JH1_RS0118245 or WP_002901779.1 | -
isotetradecanoyl-CDPdiacylglycerol-serine O-phosphatidyltransferase | CDP-1,2-diisotetradecanoylglycerol (12-methyl-tridecanoyl, iso-C14) + L-serine -> CMP + H+ + Phosphatidylserine (12-methyl-tridecanoyl, iso-C14) | cytoplasm | 2.7.8.8 | JH1_RS0108500 | -
isotetradecanoyl-phosphatidylserine decarboxylase | H+ + Phosphatidylserine (12-methyl-tridecanoyl, iso-C14) -> CO2 + Phosphatidylethanolamine (12-methyl-tridecanoyl, iso-C14) | cytoplasm | 4.1.1.65 | JH1_RS0118045 | -
isopentadecanoyl-glycerol-3-phosphate O-acyltransferase | Glycerol 3-phosphate + H+ + fa3coa,Iso-C15:0 CoA Isopentadecanoyl-CoA -> 1-isopentadecanoyl-sn-glycerol 3-phosphate (13-methyl-tetradecanoyl, iso-C15) + CoA | cytoplasm | 2.3.1.15 | JH1_RS0115035 or WP_004144530.1 or (JH1_RS0112965 and JH1_RS0113660) | -
isopentadecanoyl-1-acylglycerol-3-phosphate O-acyltransferase | 1-isopentadecanoyl-sn-glycerol 3-phosphate (13-methyl-tetradecanoyl, iso-C15) + fa3coa,Iso-C15:0 CoA Isopentadecanoyl-CoA -> CoA + H+ + 1,2-diisopentadecanoyl-sn-glycerol 3-phosphate (13-methyl-tetradecanoyl, iso-C15) | cytoplasm | 2.3.1.51 | WP_002916826.1 or JH1_RS0113520 | -
isopentadecanoyl-phosphatidate cytidylyltransferase | CTP + H+ + 1,2-diisopentadecanoyl-sn-glycerol 3-phosphate (13-methyl-tetradecanoyl, iso-C15) -> CDP-1,2-diisopentadecanoylglycerol (13-methyl-tetradecanoyl, iso-C15) + Diphosphate | cytoplasm | 2.7.7.41 | JH1_RS0125065 or WP_002889318.1 | -
isopentadecanoyl-CDPdiacylglycerolsn-glycerol-3-phosphate 3-phosphatidyltransferase | CDP-1,2-diisopentadecanoylglycerol (13-methyl-tetradecanoyl, iso-C15) + Glycerol 3-phosphate -> CMP + H+ + Phosphatidylglycerophosphate (13-methyltetradecanoyl, iso-C15) | cytoplasm | 2.7.8.5 | WP_004141115.1 or JH1_RS0107155 | -
isopentadecanoyl-Phosphatidylglycerophosphate phosphohydrolase | H2O + Phosphatidylglycerophosphate (13-methyltetradecanoyl, iso-C15) -> Phosphatidylglycerol (13-methyltetradecanoyl, iso-C15) + phosphate | cytoplasm | 3.1.3.27 | JH1_RS0100635 or WP_004177266.1 or WP_002901779.1 or JH1_RS0118245 | -
isopentadecanoyl-CDPdiacylglycerol-serine O-phosphatidyltransferase | CDP-1,2-diisopentadecanoylglycerol (13-methyl-tetradecanoyl, iso-C15) + L-serine -> CMP + H+ + Phosphatidylserine (13-methyl-tetradecanoyl, iso-C15) | cytoplasm | 2.7.8.8 | JH1_RS0108500 | -
isopentadecanoyl-phosphatidylserine decarboxylase | H+ + Phosphatidylserine (13-methyl-tetradecanoyl, iso-C15) -> CO2 + Phosphatidylethanolamine (13-methyl-tetradecanoyl, iso-C15) | cytoplasm | 4.1.1.65 | JH1_RS0118045 | -
isohexadecanoyl-glycerol-3-phosphate O-acyltransferase | Glycerol 3-phosphate + H+ + fa6coa,Iso-C16:0 CoA Isohexadecanoyl-CoA -> 1-isohexadecanoyl-sn-glycerol 3-phosphate (14-methyl-pentadecanoyl, iso-C16) + CoA | cytoplasm | 2.3.1.15 | WP_004144530.1 or JH1_RS0115035 or (JH1_RS0112965 and JH1_RS0113660) | -
isohexadecanoyl-1-acylglycerol-3-phosphate O-acyltransferase | 1-isohexadecanoyl-sn-glycerol 3-phosphate (14-methyl-pentadecanoyl, iso-C16) + fa6coa,Iso-C16:0 CoA Isohexadecanoyl-CoA -> CoA + H+ + 1,2-diisohexadecanoyl-sn-glycerol 3-phosphate (14-methyl-pentadecanoyl, iso-C16) | cytoplasm | 2.3.1.51 | JH1_RS0113520 or WP_002916826.1 | -
isohexadecanoyl-phosphatidate cytidylyltransferase | CTP + H+ + 1,2-diisohexadecanoyl-sn-glycerol 3-phosphate (14-methyl-pentadecanoyl, iso-C16) -> CDP-1,2-diisohexadecanoylglycerol (14-methyl-pentadecanoyl, iso-C16) + Diphosphate | cytoplasm | 2.7.7.41 | WP_002889318.1 or JH1_RS0125065 | -
isohexadecanoyl-CDPdiacylglycerolsn-glycerol-3-phosphate 3-phosphatidyltransferase | CDP-1,2-diisohexadecanoylglycerol (14-methyl-pentadecanoyl, iso-C16) + Glycerol 3-phosphate -> CMP + H+ + Phosphatidylglycerophosphate (14-methylpentadecanoyl, iso-C16) | cytoplasm | 2.7.8.5 | WP_004141115.1 or JH1_RS0107155 | -
isohexadecanoyl-Phosphatidylglycerophosphate phosphohydrolase | H2O + Phosphatidylglycerophosphate (14-methylpentadecanoyl, iso-C16) -> Phosphatidylglycerol (14-methylpentadecanoyl, iso-C16) + phosphate | cytoplasm | 3.1.3.27 | JH1_RS0100635 or WP_004177266.1 or WP_002901779.1 or JH1_RS0118245 | -
isohexadecanoyl-CDPdiacylglycerol-serine O-phosphatidyltransferase | CDP-1,2-diisohexadecanoylglycerol (14-methyl-pentadecanoyl, iso-C16) + L-serine -> CMP + H+ + Phosphatidylserine (14-methyl-pentadecanoyl, iso-C16) | cytoplasm | 2.7.8.8 | JH1_RS0108500 | -
isohexadecanoyl-phosphatidylserine decarboxylase | H+ + Phosphatidylserine (14-methyl-pentadecanoyl, iso-C16) -> CO2 + Phosphatidylethanolamine (14-methyl-pentadecanoyl, iso-C16) | cytoplasm | 4.1.1.65 | JH1_RS0118045 | -
isoheptadecanoyl-glycerol-3-phosphate O-acyltransferase | Glycerol 3-phosphate + fa11coa, Iso-C17:0 CoA Isoheptadecanoyl-CoA -> 1-isoheptadecanoyl-sn-glycerol 3-phosphate (15-methyl-hexadecanoyl, iso-C17) + CoA | cytoplasm | 2.3.1.15 | JH1_RS0115035 or WP_004144530.1 or (JH1_RS0112965 and JH1_RS0113660) | -
isoheptadecanoyl-1-acylglycerol-3-phosphate O-acyltransferase | 1-isoheptadecanoyl-sn-glycerol 3-phosphate (15-methyl-hexadecanoyl, iso-C17) + fa11coa, Iso-C17:0 CoA Isoheptadecanoyl-CoA -> CoA + 1,2-diisoheptadecanoyl-sn-glycerol 3-phosphate (15-methyl-hexadecanoyl, iso-C17) | cytoplasm | 2.3.1.51 | WP_002916826.1 or JH1_RS0113520 | -
isoheptadecanoyl-phosphatidate cytidylyltransferase | CTP + H+ + 1,2-diisoheptadecanoyl-sn-glycerol 3-phosphate (15-methyl-hexadecanoyl, iso-C17) -> CDP-1,2-diisoheptadecanoylglycerol (15-methyl-hexadecanoyl, iso-C17) + Diphosphate | cytoplasm | 2.7.7.41 | JH1_RS0125065 or WP_002889318.1 | -
isoheptadecanoyl-CDPdiacylglycerolsn-glycerol-3-phosphate 3-phosphatidyltransferase | CDP-1,2-diisoheptadecanoylglycerol (15-methyl-hexadecanoyl, iso-C17) + Glycerol 3-phosphate -> CMP + H+ + Phosphatidylglycerophosphate (15-methyl-hexadecanoyl, iso-C17) | cytoplasm | 2.7.8.5 | WP_004141115.1 or JH1_RS0107155 | -
isoheptadecanoyl-Phosphatidylglycerophosphate phosphohydrolase | H2O + Phosphatidylglycerophosphate (15-methyl-hexadecanoyl, iso-C17) -> Phosphatidylglycerol (15-methyl-hexadecanoyl, iso-C17) + phosphate | cytoplasm | 3.1.3.27 | JH1_RS0100635 or WP_004177266.1 or WP_002901779.1 or JH1_RS0118245 | -
isoheptadecanoyl-CDPdiacylglycerol-serine O-phosphatidyltransferase | CDP-1,2-diisoheptadecanoylglycerol (15-methyl-hexadecanoyl, iso-C17) + L-serine -> CMP + H+ + Phosphatidylserine (15-methyl-hexadecanoyl, iso-C17) | cytoplasm | 2.7.8.8 | JH1_RS0108500 | -
isoheptadecanoyl-phosphatidylserine decarboxylase | H+ + Phosphatidylserine (15-methyl-hexadecanoyl, iso-C17) -> CO2 + Phosphatidylethanolamine (15-methyl-hexadecanoyl, iso-C17) | cytoplasm | 4.1.1.65 | JH1_RS0118045 | -
glycerol-3-phosphate dehydrogenase (NADP) | Glycerol 3-phosphate + NADP+ -> Dihydroxyacetone phosphate + H+ + NADPH | cytoplasm | 1.1.1.94 | JH1_RS0115500 or JH1_RS0115500 | -
glycerol-3-phosphate dehydrogenase (ubiquinone-8) | Glycerol 3-phosphate + Ubiquinone-8 -> Dihydroxyacetone phosphate + Ubiquinol-8 | cytoplasm | 1.1.99.5 | WP_002920554.1 | -
glycerol-3-phosphate dehydrogenase (menaquinone-8) | Glycerol 3-phosphate + Menaquinone 8 -> Dihydroxyacetone phosphate + Menaquinol 8 | cytoplasm | 1.1.99.5 | JH1_RS0119840 or (JH1_RS0109830 and (WP_019704272.1 or JH1_RS0109825)) | -
glycerol-3-phosphate dehydrogenase (demethylmenaquinone-8) | 2-Demethylmenaquinone 8 + Glycerol 3-phosphate -> 2-Demethylmenaquinol 8 + Dihydroxyacetone phosphate | cytoplasm | 1.1.99.5 | JH1_RS0119840 or ((WP_019704272.1 or JH1_RS0109825) and JH1_RS0109830) | -
glycerol 3 phosphate dehydrogenase FAD irreversible | FAD + Glycerol 3-phosphate -> Dihydroxyacetone phosphate + FADH2 | cytoplasm | - | JH1_RS0109825 or WP_019704272.1 or JH1_RS0119840 or JH1_RS0109830 or WP_002920554.1 | -
Phosphatidylserine syntase (n-C14:0) | CDP-1,2-ditetradecanoylglycerol + L-serine -> CMP + H+ + phosphatidylserine (ditetradecanoyl, n-C14:0) | cytoplasm | 2.7.8.8 | JH1_RS0108500 | -
Phosphatidylserine decarboxylase (n-C14:0) | H+ + phosphatidylserine (ditetradecanoyl, n-C14:0) -> CO2 + phosphatidylethanolamine (ditetradecanoyl, n-C14:0) | cytoplasm | 4.1.1.65 | JH1_RS0118045 | -
N-Acyl-L-amino-acid amidohydrolase | N-Acyl-L-amino acid + H2O <-> R total + H+ + L-2-Amino acid | cytoplasm | - | WP_002913766.1 | -
6-carboxyhexanoate-CoA ligase | ATP + CoA + Pimelate -> AMP + Pimeloyl-CoA + Diphosphate | cytoplasm | 6.2.1.14 | - | -
Choline Phosphate Cytididyltransferase | choline phosphate(1-) + CTP + H+ -> CDPcholine + Diphosphate | cytoplasm | 2.7.7.15 | WP_071526609.1 | -
1-Alkyl-2-acylglycerol: choline phosphotransferase | 1-alkyl 2-acylglycerol + CDPcholine <-> 1-alkyl 2-acylglycerol 3-phosphocholine + CMP + H2O + H+ | cytoplasm | - | WP_004186156.1 | -
CDP-choline:1-alkyl-2-acetylglycerol cholinephosphotransferase | 1-Alkyl-2-acetyl-sn-glycerol + CDPcholine <-> 2-Acetyl-1-alkyl-sn-glycero-3-phosphocholine + CMP + H+ | cytoplasm | - | WP_004186156.1 | -
Choline-Phosphate Cytidylyltransferase | CTP + H+ + N-Trimethyl-2-aminoethylphosphonate -> CMP-N-trimethyl-2-aminoethylphosphonate + Diphosphate | cytoplasm | 2.7.7.15 | WP_071526609.1 | -
diacylglycerol kinase (n-C12:0) | 1,2-Diacyl-sn-glycerol (didodecanoyl, n-C12:0) + ATP -> ADP + H+ + 1,2-didodecanoyl-sn-glycerol 3-phosphate | cytoplasm | 2.7.1.107 | WP_002884819.1 or JH1_RS0115030 | -
diacylglycerol kinase (n-C14:0) | 1,2-Diacyl-sn-glycerol (ditetradecanoyl, n-C14:0) + ATP -> ADP + H+ + 1,2-ditetradecanoyl-sn-glycerol 3-phosphate | cytoplasm | 2.7.1.107 | JH1_RS0115030 or WP_002884819.1 | -
diacylglycerol kinase (n-C14:1) | 1,2-Diacyl-sn-glycerol (ditetradec-7-enoyl, n-C14:1) + ATP -> ADP + H+ + 1,2-ditetradec-7-enoyl-sn-glycerol 3-phosphate | cytoplasm | 2.7.1.107 | WP_002884819.1 or JH1_RS0115030 | -
diacylglycerol kinase (n-C16:0) | 1,2-Diacyl-sn-glycerol (dihexadecanoyl, n-C16:0) + ATP -> ADP + H+ + 1,2-dihexadecanoyl-sn-glycerol 3-phosphate | cytoplasm | 2.7.1.107 | JH1_RS0115030 or WP_002884819.1 | -
diacylglycerol kinase (n-C16:1) | 1,2-Diacyl-sn-glycerol (dihexadec-9-enoyl, n-C16:1) + ATP -> ADP + H+ + 1,2-dihexadec-9-enoyl-sn-glycerol 3-phosphate | cytoplasm | 2.7.1.107 | WP_002884819.1 or JH1_RS0115030 | -
diacylglycerol kinase (n-C18:0) | 1,2-Diacyl-sn-glycerol (dioctadecanoyl, n-C18:0) + ATP -> ADP + H+ + 1,2-dioctadecanoyl-sn-glycerol 3-phosphate | cytoplasm | 2.7.1.107 | JH1_RS0115030 or WP_002884819.1 | -
diacylglycerol kinase (n-C18:1) | 1,2-Diacyl-sn-glycerol (dioctadec-11-enoyl, n-C18:1) + ATP -> ADP + H+ + 1,2-dioctadec-11-enoyl-sn-glycerol 3-phosphate | cytoplasm | 2.7.1.107 | WP_002884819.1 or JH1_RS0115030 | -
Ethanolamine-Phosphate Cytidylyltransferase | (2-Aminoethyl)phosphonate + CTP + H+ -> CMP-2-aminoethylphosphonate + Diphosphate | cytoplasm | 2.7.7.14 | JH1_RS0116975 | -
Glycerophosphodiester Phosphodiesterase (Glycerophosphocholine) | sn-Glycero-3-phosphocholine + H2O -> Choline + Glycerol 3-phosphate + H+ | cytoplasm | 3.1.4.2, 3.1.4.46 | JH1_RS0119760 or WP_004185985.1 or WP_004175033.1 or JH1_RS0122870 or WP_002889724.1 or JH1_RS0109840 | -
Choline dehydrogenase (NADP) | Choline + NADP+ <-> betaine aldehyde + H+ + NADPH | cytoplasm | - | WP_009307654.1 or JH1_RS01000000127950 or WP_019704343.1 or JH1_RS0111480 or JH1_RS0120635 or JH1_RS0110405 or JH1_RS0115865 or WP_004178400.1 or WP_004151585.1 or WP_004183695.1 or WP_004188256.1 or JH1_RS0121045 or WP_004183982.1 or JH1_RS0122110 | -
Phosphatidylcholine:Sterol O-Acyltransferase | cholesterol + Phosphatidylcholine -> lysophosphatidylcholine + cholesterol ester | cytoplasm | 2.3.1.43 | JH1_RS0100115 or WP_004183475.1 | -
Lysolecithin 2,3-acylmutase | 2-Acyl-Sn-Glycero-3-Phosphocholine <-> lysophosphatidylcholine | cytoplasm | - | JH1_RS0108280 or WP_002918370.1 | -
anteisoheptadecanoyl-Diacylglycerol kinase | 1,2-Dianteisoheptadecanoyl-sn-glycerol + ATP -> ADP + H+ + 1,2-dianteisoheptadecanoyl-sn-glycerol 3-phosphate (14-methyl-hexadecanoyl, anteiso-C17) | cytoplasm | 2.7.1.107 | WP_002884819.1 or JH1_RS0115030 | -
anteisopentadecanoyl-Diacylglycerol kinase | 1,2-Dianteisopentadecanoyl-sn-glycerol + ATP -> ADP + H+ + 1,2-dianteisopentadecanoyl-sn-glycerol 3-phosphate (12-methyl-tetradecanoyl, anteiso-C15) | cytoplasm | 2.7.1.107 | JH1_RS0115030 or WP_002884819.1 | -
isoheptadecanoyl-Diacylglycerol kinase | 1,2-Diisoheptadecanoyl-sn-glycerol + ATP -> ADP + H+ + 1,2-diisoheptadecanoyl-sn-glycerol 3-phosphate (15-methyl-hexadecanoyl, iso-C17) | cytoplasm | 2.7.1.107 | JH1_RS0115030 or WP_002884819.1 | -
isohexadecanoyl-Diacylglycerol kinase | 1,2-Diisohexadecanoyl-sn-glycerol + ATP -> ADP + H+ + 1,2-diisohexadecanoyl-sn-glycerol 3-phosphate (14-methyl-pentadecanoyl, iso-C16) | cytoplasm | 2.7.1.107 | WP_002884819.1 or JH1_RS0115030 | -
isopentadecanoyl-Diacylglycerol kinase | 1,2-Diisopentadecanoyl-sn-glycerol + ATP -> ADP + H+ + 1,2-diisopentadecanoyl-sn-glycerol 3-phosphate (13-methyl-tetradecanoyl, iso-C15) | cytoplasm | 2.7.1.107 | WP_002884819.1 or JH1_RS0115030 | -
isotetradecanoyl-Diacylglycerol kinase | 1,2-Diisotetradecanoyl-sn-glycerol + ATP -> ADP + H+ + 1,2-diisotetradecanoyl-sn-glycerol 3-phosphate (12-methyl-tridecanoyl, iso-C14) | cytoplasm | 2.7.1.107 | JH1_RS0115030 or WP_002884819.1 | -
Lysophospholipase L1 (2-acylglycerophosphoethanolamine, n-C12:0) | 1-Acyl-sn-glycero-3-phosphoethanolamine (n-C12:0) + H2O -> laurate + sn-Glycero-3-phosphoethanolamine + H+ | cytoplasm | 3.1.1.5 | WP_002883412.1 or JH1_RS0116425 | -
Glycerophosphodiester phosphodiesterase (Glycerophosphoethanolamine) | sn-Glycero-3-phosphoethanolamine + H2O -> Ethanolamine + Glycerol 3-phosphate + H+ | cytoplasm | 3.1.4.46 | WP_004175033.1 or JH1_RS0122870 or WP_002889724.1 or JH1_RS0119760 or WP_004185985.1 or JH1_RS0109840 | -
Lysophospholipase L1 (2-acylglycerophosphoethanolamine, n-C14:0) | 1-Acyl-sn-glycero-3-phosphoethanolamine (n-C14:0) + H2O -> sn-Glycero-3-phosphoethanolamine + H+ + tetradecanoate (n-C14:0) | cytoplasm | 3.1.1.5 | WP_002883412.1 or JH1_RS0116425 | -
Lysophospholipase L1 (2-acylglycerophosphoethanolamine, n-C14:1) | 1-Acyl-sn-glycero-3-phosphoethanolamine (n-C14:1) + H2O -> sn-Glycero-3-phosphoethanolamine + H+ + tetradecenoate (n-C14:1) | cytoplasm | 3.1.1.5 | JH1_RS0116425 or WP_002883412.1 | -
Lysophospholipase L1 (2-acylglycerophosphoethanolamine, n-C16:0) | 1-Acyl-sn-glycero-3-phosphoethanolamine (n-C16:0) + H2O -> sn-Glycero-3-phosphoethanolamine + H+ + Hexadecanoate (n-C16:0) | cytoplasm | 3.1.1.5 | WP_002883412.1 or JH1_RS0116425 | -
Lysophospholipase L1 (2-acylglycerophosphoethanolamine, n-C16:1) | 1-Acyl-sn-glycero-3-phosphoethanolamine (n-C16:1) + H2O -> sn-Glycero-3-phosphoethanolamine + H+ + Hexadecenoate (n-C16:1) | cytoplasm | 3.1.1.5 | JH1_RS0116425 or WP_002883412.1 | -
Lysophospholipase L1 (2-acylglycerophosphoethanolamine, n-C18:0) | 1-Acyl-sn-glycero-3-phosphoethanolamine (n-C18:0) + H2O -> sn-Glycero-3-phosphoethanolamine + H+ + octadecanoate (n-C18:0) | cytoplasm | 3.1.1.5 | JH1_RS0116425 or WP_002883412.1 | -
Lysophospholipase L1 (2-acylglycerophosphoethanolamine, n-C18:1) | 1-Acyl-sn-glycero-3-phosphoethanolamine (n-C18:1) + H2O -> sn-Glycero-3-phosphoethanolamine + H+ + octadecenoate (n-C18:1) | cytoplasm | 3.1.1.5 | WP_002883412.1 or JH1_RS0116425 | -
Lysophospholipase L1 (2-acylglycerophosphoglycerol, n-C12:0) | 1-Acyl-sn-glycero-3-phosphoglycerol (n-C12:0) + H2O -> laurate + Glycerophosphoglycerol + H+ | cytoplasm | 3.1.1.5 | WP_002883412.1 or JH1_RS0116425 | -
Glycerophosphodiester phosphodiesterase (Glycerophosphoglycerol) | Glycerophosphoglycerol + H2O -> Glycerol 3-phosphate + Glycerol + H+ | cytoplasm | 3.1.4.46 | WP_004185985.1 or JH1_RS0119760 or WP_002889724.1 or JH1_RS0122870 or WP_004175033.1 or JH1_RS0109840 | -
Lysophospholipase L1 (2-acylglycerophosphoglycerol, n-C14:0) | 1-Acyl-sn-glycero-3-phosphoglycerol (n-C14:0) + H2O -> Glycerophosphoglycerol + H+ + tetradecanoate (n-C14:0) | cytoplasm | 3.1.1.5 | JH1_RS0116425 or WP_002883412.1 | -
Lysophospholipase L1 (2-acylglycerophosphoglycerol, n-C14:1) | 1-Acyl-sn-glycero-3-phosphoglycerol (n-C14:1) + H2O -> Glycerophosphoglycerol + H+ + tetradecenoate (n-C14:1) | cytoplasm | 3.1.1.5 | WP_002883412.1 or JH1_RS0116425 | -
Lysophospholipase L1 (2-acylglycerophosphoglycerol, n-C16:0) | 1-Acyl-sn-glycero-3-phosphoglycerol (n-C16:0) + H2O -> Glycerophosphoglycerol + H+ + Hexadecanoate (n-C16:0) | cytoplasm | 3.1.1.5 | WP_002883412.1 or JH1_RS0116425 | -
Lysophospholipase L1 (2-acylglycerophosphoglycerol, n-C16:1) | 1-Acyl-sn-glycero-3-phosphoglycerol (n-C16:1) + H2O -> Glycerophosphoglycerol + H+ + Hexadecenoate (n-C16:1) | cytoplasm | 3.1.1.5 | WP_002883412.1 or JH1_RS0116425 | -
Lysophospholipase L1 (2-acylglycerophosphoglycerol, n-C18:0) | 1-Acyl-sn-glycero-3-phosphoglycerol (n-C18:0) + H2O -> Glycerophosphoglycerol + H+ + octadecanoate (n-C18:0) | cytoplasm | 3.1.1.5 | WP_002883412.1 or JH1_RS0116425 | -
Lysophospholipase L1 (2-acylglycerophosphoglycerol, n-C18:1) | 1-Acyl-sn-glycero-3-phosphoglycerol (n-C18:1) + H2O -> Glycerophosphoglycerol + H+ + octadecenoate (n-C18:1) | cytoplasm | 3.1.1.5 | WP_002883412.1 or JH1_RS0116425 | -
Lysophospholipase L2 (2-acylglycerophosphotidate, n-C12:0) | 2-dodecanoyl-sn-glycerol 3-phosphate + H2O -> laurate + Glycerol 3-phosphate + 2 H+ | cytoplasm | 3.1.1.5 | WP_002883412.1 or JH1_RS0116425 | -
Lysophospholipase L2 (2-acylglycerophosphotidate, n-C14:0) | 2-tetradecanoyl-sn-glycerol 3-phosphate + H2O -> Glycerol 3-phosphate + 2 H+ + tetradecanoate (n-C14:0) | cytoplasm | 3.1.1.5 | WP_002883412.1 or JH1_RS0116425 | -
Lysophospholipase L2 (2-acylglycerophosphotidate, n-C14:1) | 2-tetradec-7-enoyl-sn-glycerol 3-phosphate + H2O -> Glycerol 3-phosphate + 2 H+ + tetradecenoate (n-C14:1) | cytoplasm | 3.1.1.5 | JH1_RS0116425 or WP_002883412.1 | -
Lysophospholipase L2 (2-acylglycerophosphotidate, n-C16:0) | 2-hexadecanoyl-sn-glycerol 3-phosphate + H2O -> Glycerol 3-phosphate + 2 H+ + Hexadecanoate (n-C16:0) | cytoplasm | 3.1.1.5 | JH1_RS0116425 or WP_002883412.1 | -
Lysophospholipase L2 (2-acylglycerophosphotidate, n-C16:1) | 2-hexadec-9-enoyl-sn-glycerol 3-phosphate + H2O -> Glycerol 3-phosphate + 2 H+ + Hexadecenoate (n-C16:1) | cytoplasm | 3.1.1.5 | WP_002883412.1 or JH1_RS0116425 | -
Lysophospholipase L2 (2-acylglycerophosphotidate, n-C18:0) | 2-octadecanoyl-sn-glycerol 3-phosphate + H2O -> Glycerol 3-phosphate + 2 H+ + octadecanoate (n-C18:0) | cytoplasm | 3.1.1.5 | JH1_RS0116425 or WP_002883412.1 | -
Lysophospholipase L2 (2-acylglycerophosphotidate, n-C18:1) | 2-octadec-11-enoyl-sn-glycerol 3-phosphate + H2O -> Glycerol 3-phosphate + 2 H+ + octadecenoate (n-C18:1) | cytoplasm | 3.1.1.5 | WP_002883412.1 or JH1_RS0116425 | -
Lysophospholipase L2 (2-acylglycerophosphoethanolamine, n-C12:0) | 2-Acyl-sn-glycero-3-phosphoethanolamine (n-C12:0) + H2O -> laurate + sn-Glycero-3-phosphoethanolamine + H+ | cytoplasm | 3.1.1.5 | WP_002883412.1 or JH1_RS0116425 | -
Lysophospholipase L2 (2-acylglycerophosphoethanolamine, n-C14:0) | 2-Acyl-sn-glycero-3-phosphoethanolamine (n-C14:0) + H2O -> sn-Glycero-3-phosphoethanolamine + H+ + tetradecanoate (n-C14:0) | cytoplasm | 3.1.1.5 | JH1_RS0116425 or WP_002883412.1 | -
Lysophospholipase L2 (2-acylglycerophosphoethanolamine, n-C14:1) | 2-Acyl-sn-glycero-3-phosphoethanolamine (n-C14:1) + H2O -> sn-Glycero-3-phosphoethanolamine + H+ + tetradecenoate (n-C14:1) | cytoplasm | 3.1.1.5 | WP_002883412.1 or JH1_RS0116425 | -
Lysophospholipase L2 (2-acylglycerophosphoethanolamine, n-C16:0) | 2-Acyl-sn-glycero-3-phosphoethanolamine (n-C16:0) + H2O -> sn-Glycero-3-phosphoethanolamine + H+ + Hexadecanoate (n-C16:0) | cytoplasm | 3.1.1.5 | WP_002883412.1 or JH1_RS0116425 | -
Lysophospholipase L2 (2-acylglycerophosphoethanolamine, n-C16:1) | 2-Acyl-sn-glycero-3-phosphoethanolamine (n-C16:1) + H2O -> sn-Glycero-3-phosphoethanolamine + H+ + Hexadecenoate (n-C16:1) | cytoplasm | 3.1.1.5 | WP_002883412.1 or JH1_RS0116425 | -
Lysophospholipase L2 (2-acylglycerophosphoethanolamine, n-C18:0) | 2-Acyl-sn-glycero-3-phosphoethanolamine (n-C18:0) + H2O -> sn-Glycero-3-phosphoethanolamine + H+ + octadecanoate (n-C18:0) | cytoplasm | 3.1.1.5 | JH1_RS0116425 or WP_002883412.1 | -
Lysophospholipase L2 (2-acylglycerophosphoethanolamine, n-C18:1) | 2-Acyl-sn-glycero-3-phosphoethanolamine (n-C18:1) + H2O -> sn-Glycero-3-phosphoethanolamine + H+ + octadecenoate (n-C18:1) | cytoplasm | 3.1.1.5 | WP_002883412.1 or JH1_RS0116425 | -
Lysophospholipase L2 (2-acylglycerophosphoglycerol, n-C12:0) | 2-Acyl-sn-glycero-3-phosphoglycerol (n-C12:0) + H2O -> laurate + Glycerophosphoglycerol + H+ | cytoplasm | 3.1.1.5 | WP_002883412.1 or JH1_RS0116425 | -
Lysophospholipase L2 (2-acylglycerophosphoglycerol, n-C14:0) | 2-Acyl-sn-glycero-3-phosphoglycerol (n-C14:0) + H2O -> Glycerophosphoglycerol + H+ + tetradecanoate (n-C14:0) | cytoplasm | 3.1.1.5 | WP_002883412.1 or JH1_RS0116425 | -
Lysophospholipase L2 (2-acylglycerophosphoglycerol, n-C14:1) | 2-Acyl-sn-glycero-3-phosphoglycerol (n-C14:1) + H2O -> Glycerophosphoglycerol + H+ + tetradecenoate (n-C14:1) | cytoplasm | 3.1.1.5 | WP_002883412.1 or JH1_RS0116425 | -
Lysophospholipase L2 (2-acylglycerophosphoglycerol, n-C16:0) | 2-Acyl-sn-glycero-3-phosphoglycerol (n-C16:0) + H2O -> Glycerophosphoglycerol + H+ + Hexadecanoate (n-C16:0) | cytoplasm | 3.1.1.5 | WP_002883412.1 or JH1_RS0116425 | -
Lysophospholipase L2 (2-acylglycerophosphoglycerol, n-C16:1) | 2-Acyl-sn-glycero-3-phosphoglycerol (n-C16:1) + H2O -> Glycerophosphoglycerol + H+ + Hexadecenoate (n-C16:1) | cytoplasm | 3.1.1.5 | WP_002883412.1 or JH1_RS0116425 | -
Lysophospholipase L2 (2-acylglycerophosphoglycerol, n-C18:0) | 2-Acyl-sn-glycero-3-phosphoglycerol (n-C18:0) + H2O -> Glycerophosphoglycerol + H+ + octadecanoate (n-C18:0) | cytoplasm | 3.1.1.5 | WP_002883412.1 or JH1_RS0116425 | -
Lysophospholipase L2 (2-acylglycerophosphoglycerol, n-C18:1) | 2-Acyl-sn-glycero-3-phosphoglycerol (n-C18:1) + H2O -> Glycerophosphoglycerol + H+ + octadecenoate (n-C18:1) | cytoplasm | 3.1.1.5 | JH1_RS0116425 or WP_002883412.1 | -
Serine-phosphoethanolamine ethanolaminephosphohydrolase | H2O + Serine phosphoethanolamine <-> O-phosphonatoethanaminium(1-) + H+ + L-serine | cytoplasm | - | JH1_RS0120650 or JH1_RS0113570 | -
Phosphoethanolamine Cytidyltransferase | CTP + O-phosphonatoethanaminium(1-) + H+ -> CDP-ethanolamine(1-) + Diphosphate | cytoplasm | 2.7.7.14 | JH1_RS0116975 | -
Alkyl Acylglycerol Phosphoethanolamine Transferase | 1-alkyl 2-acylglycerol + CDP-ethanolamine(1-) + H+ -> 1-alkyl 2-acylglycerol 3-phosphoethanolamine + CMP + H2O | cytoplasm | - | JH1_RS0120355 or WP_002888562.1 | -
S-Adenosyl-L-Methionine:Ethanolamine-Phosphate N-Methyltransferase | S-Adenosyl-L-methionine + O-phosphonatoethanaminium(1-) <-> N-methylethanolaminium phosphate(1-) + S-Adenosyl-L-homocysteine + H+ | cytoplasm | 2.1.1.103 | WP_004186368.1 | -
CTP:N-methylethanolamine-phosphate cytidylyltransferase | N-methylethanolaminium phosphate(1-) + CTP + H+ <-> CDP-N-methylethanolamine + Diphosphate | cytoplasm | - | JH1_RS0103860 or WP_004185425.1 | -

Subsystem: Glycerophospholipid metabolism